A KEGG organism pathway
Organism: Escherichia coli O18:K1 PMV-1 (ExPEC) (Prokaryotes > Bacteria > Enterobacteria > Escherichia)
The steps and any description are KEGG's general ones. This genome's genes are matched to them by orthology.

Genes
* secY (ECOPMV1_03611): hypothetical protein [K03076]
* secE (ECOPMV1_02809): Preprotein translocase subunit SecE [K03073]
* secG (ECOPMV1_03484): Preprotein translocase band 1 subunit [K03075]
* secD (ECOPMV1_00394): hypothetical protein [K03072]
* secF (ECOPMV1_00395): hypothetical protein [K03074]
* yajC (ECOPMV1_00393): hypothetical protein [K03210]
* yidC (ECOPMV1_04044): Oxa1Ec [K03217]
* secB (ECOPMV1_03945): Protein-export protein SecB [K03071]
* secM (ECOPMV1_00100): Secretion monitor precursor [K13301]
* ffh (ECOPMV1_02840): p48 [K03106; EC 3.6.5.4]
* ECOPMV1_00442: Bacteria_small_SRP [K01983]
* ftsY (ECOPMV1_03784): Cell division protein FtsY [K03110]
* tatA (ECOPMV1_04196): Sec-independent protein translocase protein TatA [K03116]
* tatB (ECOPMV1_04197): Sec-independent protein translocase protein TatB [K03117]
* tatC (ECOPMV1_04198): Sec-independent protein translocase protein TatC [K03118]
* tatE (ECOPMV1_00645): Sec-independent protein translocase protein TatE [K03425]
* lepB (ECOPMV1_02750): Signal peptidase I [K03100; EC 3.4.21.89]
* lspA (ECOPMV1_00025): Lipoprotein signal peptidase [K03101; EC 3.4.23.36]

The pathway described above: Protein export - Escherichia coli O18:K1 PMV-1 (ExPEC)
KEGG pathway ecoi03060
Class: Genetic Information Processing > Folding, sorting and degradation
